Reactions with no subsystem in Lactobacillus johnsonii (part 2 of 2)
Subsystem of Lactobacillus johnsonii strain UMNLJ50 (Tjmoutinho/Lactobacillus), a genome-scale metabolic model of Lactobacillus johnsonii. It holds 245 reactions and 179 genes.

reaction | equation | compartment | EC | gene rule | PMID
rxn08792_c: lactate oxidation | L-Lactate + Ubiquinone-8 -> Pyruvate + Ubiquinol-8 | cytosol | 1.1.2.3 | 33959_._339_._peg_._1181 or 33959_._339_._peg_._151 or 33959_._339_._peg_._1859 or 33959_._339_._peg_._609 | -
rxn02185_c: 2-Acetolactate pyruvate-lyase (carboxylating) | TPP + ALCTT <-> Pyruvate + 2-Hydroxyethyl-ThPP | cytosol | 2.2.1.6 | 33959_._339_._peg_._878 | -
rxn03848_c: Biuret amidohydrolase | H2O + H+ + Biuret <-> CO2 + NH3 + Urea | cytosol | 3.5.1.84 | 33959_._339_._peg_._1382 or 33959_._339_._peg_._143 | -
rxn03406_c: Undecaprenyl-diphospho-N-acetylmuramoyl-(N-acetylglucosamine)- | ATP + NH3 + Undecaprenyl-diphospho-N-acetylmuramoyl-(N-acetylglucosamine)-L-alanyl-D-glutamyl-L-lysyl-D-alanyl-D-alanine -> ADP + Phosphate + H+ + Undecaprenyl-diphospho-N-acetylmuramoyl-(N-acetylglucosamine)-L-alanyl-D-glutaminyl-L-lysyl-D-alanyl-D-alanine | cytosol | 6.3.1.2 | 33959_._339_._peg_._300 | -
rxn09562_c: guanylate kinase (GMP:dATP) | H+ + dATP + GMP <-> GDP + dADP | cytosol | - | 33959_._339_._peg_._1199 | -
rxn03282_c: rxn03282 | NAD + 5beta-Cholestane-3alpha,7alpha,26-triol <-> NADH + H+ + 3alpha,7alpha-Dihydroxy-5beta-cholestan-26-al | cytosol | 1.1.1.1 | 33959_._339_._peg_._648 | -
rxn01259_c: Isomaltose 6-alpha-D-glucanohydrolase | H2O + Brachiose -> 2 D-Glucose | cytosol | 3.2.1.10 | 33959_._339_._peg_._40 | -
rxn13784_c: RNA transcription | -> RNA transcription | cytosol | - | 33959_._339_._peg_._1150 and 33959_._339_._peg_._122 and 33959_._339_._peg_._1220 and 33959_._339_._peg_._1251 and 33959_._339_._peg_._435 and 33959_._339_._peg_._595 and 33959_._339_._peg_._596 and 33959_._339_._peg_._824 and 33959_._339_._peg_._825 | -
rxn08306_c: CDP-diacylglycerol synthetase (n-C12:0) | CTP + 1,2-didodecanoyl-sn-glycerol 3-phosphate <-> PPi + H+ + CDP-1,2-didodecanoylglycerol | cytosol | 2.7.7.41 | 33959_._339_._peg_._1246 | -
rxn02379_c: alpha-D-Hexose 1-phosphate 1,6-phosphomutase | alpha-D-Hexose 1-phosphate <-> alpha-D-Hexose 6-phosphate | cytosol | 5.4.2.2 | 33959_._339_._peg_._43 | -
rxn12643_c: aminopeptidase | H2O + Ala-Leu -> L-Alanine + L-Leucine | cytosol | 3.4.13.18 | 33959_._339_._peg_._588 or 33959_._339_._peg_._1330 | -
rxn10294_c: isotetradecanoyl-lipoteichoic acid synthesis (n=24), linked, unsubstituted | 24 CDPglycerol + Diglucosyl-1,2 diisotetradecanoylglycerol <-> 24 CMP + 24 H+ + Isotetradecanoyllipoteichoic acid (n=24), linked, unsubstituted | cytosol | 2.7.8.12 | 33959_._339_._peg_._1847 | -
rxn10321_c: isotetradecanoyl-lipoteichoic acid synthesis (n=24), unlinked, D-alanine substituted | 24 ATP + 24 D-Alanine + Isotetradecanoyllipoteichoic acid (n=24), linked, unsubstituted -> 24 PPi + 24 AMP + 48 H+ + Isotetradecanoyllipoteichoic acid (n=24), linked, D-alanine substituted | cytosol | - | 33959_._339_._peg_._1062 | -
rxn10303_c: isotetradecanoyl-lipoteichoic acid synthesis (n=24), linked, glucose substituted | 24 UDP-glucose + Isotetradecanoyllipoteichoic acid (n=24), linked, unsubstituted <-> 24 UDP + Isotetradecanoyllipoteichoic acid (n=24), linked, glucose substituted | cytosol | 2.4.1.52 | 33959_._339_._peg_._1853 | -
rxn05872_c: Secondary_alcohol:NAD+ oxidoreductase | NAD + Secondary alcohol <-> NADH + H+ + Ketone | cytosol | 1.1.1.1 | 33959_._339_._peg_._648 | -
rxn13782_c: Protein biosynthesis | -> Protein biosynthesis | cytosol | - | (33959_._339_._peg_._1549 or 33959_._339_._peg_._380) and 33959_._339_._peg_._1004 and 33959_._339_._peg_._1152 and 33959_._339_._peg_._1153 and 33959_._339_._peg_._1159 and 33959_._339_._peg_._1170 and 33959_._339_._peg_._1171 and 33959_._339_._peg_._1202 and 33959_._339_._peg_._1209 and 33959_._339_._peg_._1226 and 33959_._339_._peg_._1229 and 33959_._339_._peg_._123 and 33959_._339_._peg_._1241 and 33959_._339_._peg_._130 and 33959_._339_._peg_._132 and 33959_._339_._peg_._1331 and 33959_._339_._peg_._1332 and 33959_._339_._peg_._135 and 33959_._339_._peg_._1397 and 33959_._339_._peg_._1420 and 33959_._339_._peg_._1428 and 33959_._339_._peg_._1554 and 33959_._339_._peg_._1555 and 33959_._339_._peg_._1571 and 33959_._339_._peg_._1572 and 33959_._339_._peg_._1576 and 33959_._339_._peg_._1709 and 33959_._339_._peg_._1737 and 33959_._339_._peg_._1836 and 33959_._339_._peg_._1837 and 33959_._339_._peg_._1838 and 33959_._339_._peg_._27 and 33959_._339_._peg_._31 and 33959_._339_._peg_._313 and 33959_._339_._peg_._370 and 33959_._339_._peg_._376 and 33959_._339_._peg_._389 and 33959_._339_._peg_._390 and 33959_._339_._peg_._427 and 33959_._339_._peg_._428 and 33959_._339_._peg_._434 and 33959_._339_._peg_._436 and 33959_._339_._peg_._437 and 33959_._339_._peg_._438 and 33959_._339_._peg_._442 and 33959_._339_._peg_._443 and 33959_._339_._peg_._444 and 33959_._339_._peg_._445 and 33959_._339_._peg_._446 and 33959_._339_._peg_._447 and 33959_._339_._peg_._448 and 33959_._339_._peg_._449 and 33959_._339_._peg_._450 and 33959_._339_._peg_._451 and 33959_._339_._peg_._452 and 33959_._339_._peg_._453 and 33959_._339_._peg_._454 and 33959_._339_._peg_._455 and 33959_._339_._peg_._456 and 33959_._339_._peg_._457 and 33959_._339_._peg_._458 and 33959_._339_._peg_._459 and 33959_._339_._peg_._460 and 33959_._339_._peg_._461 and 33959_._339_._peg_._462 and 33959_._339_._peg_._465 and 33959_._339_._peg_._466 and 33959_._339_._peg_._592 and 33959_._339_._peg_._593 and 33959_._339_._peg_._598 and 33959_._339_._peg_._603 and 33959_._339_._peg_._615 and 33959_._339_._peg_._692 and 33959_._339_._peg_._937 and 33959_._339_._peg_._996 | -
rxn08310_c: CDP-diacylglycerol synthetase (n-C16:1) | CTP + 1,2-dihexadec-9-enoyl-sn-glycerol 3-phosphate <-> PPi + H+ + CDP-1,2-dihexadec-9-enoylglycerol | cytosol | 2.7.7.41 | 33959_._339_._peg_._1246 | -
rxn10224_c: anteisopentadecanoyl-phosphatidate cytidylyltransferase | CTP + 1,2-dianteisopentadecanoyl-sn-glycerol 3-phosphate <-> PPi + H+ + CDP-1,2-dianteisopentadecanoylglycerol | cytosol | 2.7.7.41 | 33959_._339_._peg_._1246 | -
rxn09989_c: Maltodextrin glucosidase (dextrin) | 5 H2O + Dextrin -> 6 D-Glucose | cytosol | - | 33959_._339_._peg_._40 | -
rxn02737_c: UDPglucosamine 4-epimerase | UDP-glucosamine <-> UDP-galactosamine | cytosol | 5.1.3.16 | 33959_._339_._peg_._1006 or 33959_._339_._peg_._642 | -
rxn08025_c: Arbutin 6-phosphate glucohydrolase | H2O + Arbutin-6P <-> D-glucose-6-phosphate + Quinol | cytosol | 3.2.1.86 | 33959_._339_._peg_._1027 or 33959_._339_._peg_._1297 or 33959_._339_._peg_._1303 or 33959_._339_._peg_._1308 or 33959_._339_._peg_._1351 or 33959_._339_._peg_._1936 or 33959_._339_._peg_._329 | -
rxn09992_c: 6-phospho-beta-glucosidase | H2O + Salicin-6P -> D-glucose-6-phosphate + Saligenin | cytosol | - | 33959_._339_._peg_._1027 or 33959_._339_._peg_._1297 or 33959_._339_._peg_._1303 or 33959_._339_._peg_._1308 or 33959_._339_._peg_._1351 or 33959_._339_._peg_._1936 or 33959_._339_._peg_._329 | -
rxn04132_c: rxn04132 | H2O + 5-Hydroxyisourate -> CO2 + H+ + (R)-Allantoin | cytosol | - | - | -
rxn08793_c: L-Lactate dehydrogenase (menaquinone) | L-Lactate + Menaquinone 8 -> Pyruvate + Menaquinol 8 | cytosol | 1.1.2.3 | 33959_._339_._peg_._1181 or 33959_._339_._peg_._151 or 33959_._339_._peg_._1859 or 33959_._339_._peg_._609 | -
rxn10296_c: anteisopentadecanoyl-lipoteichoic acid synthesis (n=24), linked, unsubstituted | 24 CDPglycerol + Diglucosyl-1,2 dianteisopentadecanoylglycerol <-> 24 CMP + 24 H+ + Anteisopentadecanoyllipoteichoic acid (n=24), linked, unsubstituted | cytosol | 2.7.8.12 | 33959_._339_._peg_._1847 | -
rxn10305_c: anteisopentadecanoyl-lipoteichoic acid synthesis (n=24), linked, glucose substituted | 24 UDP-glucose + Anteisopentadecanoyllipoteichoic acid (n=24), linked, unsubstituted <-> 24 UDP + Anteisopentadecanoyllipoteichoic acid (n=24), linked, glucose substituted | cytosol | 2.4.1.52 | 33959_._339_._peg_._1853 | -
rxn10323_c: anteisopentadecanoyl-lipoteichoic acid synthesis (n=24), unlinked, D-alanine substituted | 24 ATP + 24 D-Alanine + Anteisopentadecanoyllipoteichoic acid (n=24), linked, unsubstituted -> 24 PPi + 24 AMP + 47 H+ + Anteisopentadecanoyllipoteichoic acid (n=24), linked, D-alanine substituted | cytosol | - | 33959_._339_._peg_._1062 | -
rxn06197_c: ATP:protein-L-histidine N(pi)-phosphotransferase | ATP + Protein histidine <-> ADP + H+ + Protein N-pros-phosphohistidine | cytosol | 2.7.13.1 | 33959_._339_._peg_._1667 or 33959_._339_._peg_._538 | -
rxn08312_c: CDP-diacylglycerol synthetase (n-C18:1) | CTP + 1,2-dioctadec-11-enoyl-sn-glycerol 3-phosphate <-> PPi + H+ + CDP-1,2-dioctadec-11-enoylglycerol | cytosol | 2.7.7.41 | 33959_._339_._peg_._1246 | -
rxn06750_c: rxn06750 | CMP-N-acetylneuraminate + GM2 <-> CMP + H+ + GD2 | cytosol | 2.4.99.8 | 33959_._339_._peg_._1323 | -
rxn08309_c: CDP-diacylglycerol synthetase (n-C16:0) | CTP + 1,2-dihexadecanoyl-sn-glycerol 3-phosphate <-> PPi + H+ + CDP-1,2-dihexadecanoylglycerol | cytosol | 2.7.7.41 | 33959_._339_._peg_._1246 | -
rxn03892_c: PPTT | Isopentenyldiphosphate + pendp -> PPi + H+ + all-trans-Hexaprenyl diphosphate | cytosol | 2.5.1.-, 2.5.1.33 | 33959_._339_._peg_._381 | -
rxn03891_c: trans-hexaprenyltranstransferase | Isopentenyldiphosphate + all-trans-Hexaprenyl diphosphate -> PPi + H+ + all-trans-Heptaprenyl diphosphate | cytosol | 2.5.1.-, 2.5.1.30 | 33959_._339_._peg_._381 | -
rxn12008_c: rxn12008 | Isopentenyldiphosphate + all-trans-Heptaprenyl diphosphate -> PPi + H+ + Farnesylfarnesylgeraniol | cytosol | 2.5.1.- | - | -
rxn06870_c: [Protein]-L-serine epimerase | Protein serine <-> [Protein]-D-serine | cytosol | 5.1.1.16 | 33959_._339_._peg_._305 | -
rxn00773_c: ADP:D-ribose-5-phosphate adenylyltransferase | ADP + ribose-5-phosphate <-> Phosphate + ADPribose | cytosol | 2.7.7.35 | 33959_._339_._peg_._1855 | -
rxn10295_c: isopentadecanoyl-lipoteichoic acid synthesis (n=24), linked, unsubstituted | 24 CDPglycerol + Diglucosyl-1,2 diisopentadecanoylglycerol <-> 24 CMP + 24 H+ + Isopentadecanoyllipoteichoic acid (n=24), linked, unsubstituted | cytosol | 2.7.8.12 | 33959_._339_._peg_._1847 | -
rxn10304_c: isopentadecanoyl-lipoteichoic acid synthesis (n=24), linked, glucose substituted | 24 UDP-glucose + Isopentadecanoyllipoteichoic acid (n=24), linked, unsubstituted <-> 24 UDP + Isopentadecanoyllipoteichoic acid (n=24), linked, glucose substituted | cytosol | 2.4.1.52 | 33959_._339_._peg_._1853 | -
rxn10322_c: isopentadecanoyl-lipoteichoic acid synthesis (n=24), unlinked, D-alanine substituted | 24 ATP + 24 D-Alanine + Isopentadecanoyllipoteichoic acid (n=24), linked, unsubstituted -> 24 PPi + 24 AMP + 48 H+ + Isopentadecanoyllipoteichoic acid (n=24), linked, D-alanine substituted | cytosol | - | 33959_._339_._peg_._1062 | -
rxn06728_c: CMP-N-acetylneuraminate:alpha-N-acetylneuraminyl-2,3-beta-D-galactoside alpha-2,8-N-acetylneuraminyltransferase | CMP-N-acetylneuraminate + alpha-N-Acetylneuraminyl-2,3-beta-D-galactosyl-R <-> CMP + H+ + alpha-N-Acetylneuraminyl-2,8-alpha-N-acetylneuraminyl-2,3-beta-D- galactosyl-R | cytosol | 2.4.99.8 | 33959_._339_._peg_._1323 | -
rxn02391_c: Lysolecithin 2,3-acylmutase | 3-Lysolecithin <-> 2-Lysolecithin | cytosol | 5.4.1.1 | 33959_._339_._peg_._520 | -
rxn10223_c: isopentadecanoyl-phosphatidate cytidylyltransferase | CTP + 1,2-diisopentadecanoyl-sn-glycerol 3-phosphate <-> PPi + H+ + CDP-1,2-diisopentadecanoylglycerol | cytosol | 2.7.7.41 | 33959_._339_._peg_._1246 | -
rxn01241_c: Dihydrolipoamide:NAD+ oxidoreductase | NAD + Dihydrolipoamide <-> NADH + H+ + Lipoamide | cytosol | 1.8.1.4 | 33959_._339_._peg_._1879 or 33959_._339_._peg_._1880 | -
rxn00608_c: 6-phospho-beta-D-glucosyl-(1->4)-D-glucose 6-phosphoglucohydrolase | H2O + cellobiose 6-phoshate -> D-Glucose + D-glucose-6-phosphate | cytosol | 3.2.1.86 | (33959_._339_._peg_._1027 or 33959_._339_._peg_._1297 or 33959_._339_._peg_._1303 or 33959_._339_._peg_._1308 or 33959_._339_._peg_._1351 or 33959_._339_._peg_._1936 or 33959_._339_._peg_._329) or (33959_._339_._peg_._1027 or 33959_._339_._peg_._1297 or 33959_._339_._peg_._1303 or 33959_._339_._peg_._1308 or 33959_._339_._peg_._1351 or 33959_._339_._peg_._1936 or 33959_._339_._peg_._329) | -
rxn10290_c: myristoyl-lipoteichoic acid synthesis (n=24), linked, unsubstituted | 24 CDPglycerol + Diglucosyl-1,2 dimyristoylglycerol <-> 24 CMP + 24 H+ + Myristoyllipoteichoic acid (n=24), linked, unsubstituted | cytosol | 2.7.8.12 | 33959_._339_._peg_._1847 | -
rxn10317_c: myristoyl-lipoteichoic acid synthesis (n=24), unlinked, D-alanine substituted | 24 ATP + 24 D-Alanine + Myristoyllipoteichoic acid (n=24), linked, unsubstituted -> 24 PPi + 24 AMP + 50 H+ + Myristoyllipoteichoic acid (n=24), linked, D-alanine substituted | cytosol | - | 33959_._339_._peg_._1062 | -
rxn10299_c: myristoyl-lipoteichoic acid synthesis (n=24), linked, glucose substituted | 24 UDP-glucose + Myristoyllipoteichoic acid (n=24), linked, unsubstituted <-> 24 UDP + Myristoyllipoteichoic acid (n=24), linked, glucose substituted | cytosol | 2.4.1.52 | 33959_._339_._peg_._1853 | -
rxn03409_c: Undecaprenyl-diphospho-N-acetylmuramoyl-(N-acetylglucosamine)- | ATP + NH3 + Undecaprenyl-diphospho-N-acetylmuramoyl--N-acetylglucosamine-L-ala-D-glu-meso-2-6-diaminopimeloyl-D-ala-D-ala -> ADP + Phosphate + H+ + Undecaprenyl-diphospho-N-acetylmuramoyl-(N-acetylglucosamine)-L-alanyl-D-glutaminyl-meso-2,6-diaminopimeloyl-D-alanyl-D-alanine | cytosol | 6.3.1.2 | 33959_._339_._peg_._300 | -
rxn10192_c: CDP-glycerol:poly(glycerophosphate) glycerophosphotransferase | 45 CDPglycerol + N-Acetyl-beta-D-mannosaminyl-1,4-N-acetyl-D- glucosaminyldiphosphoundecaprenol <-> 45 CMP + 45 H+ + Prenol-45n teichoic acid | cytosol | 2.7.8.12 | 33959_._339_._peg_._1847 and 33959_._339_._peg_._1847 | -
rxn10193_c: Poly(glycerol-phosphate) alpha-glucosyltransferase | 45 UDP-glucose + Prenol-45n teichoic acid <-> 45 UDP + Prenol-45n teichoic acid-glucose substituted | cytosol | 2.4.1.52 | 33959_._339_._peg_._1853 | -
rxn10191_c: D-alanine-poly(phosphoribitol) ligase | 45 ATP + 45 D-Alanine + Prenol-45n teichoic acid -> 45 PPi + 45 AMP + 90 H+ + Prenol-45n teichoic acid-alanine substituted | cytosol | 6.1.1.13 | 33959_._339_._peg_._1059 and 33959_._339_._peg_._1060 and 33959_._339_._peg_._1062 | -
rxn10052_c: adenylate kinase (Inorganic triphosphate) | AMP + Triphosphate <-> ADP + PPi | cytosol | - | 33959_._339_._peg_._440 | -
rxn04133_c: rxn04133 | H2O + 5-Hydroxyisourate -> CO2 + H+ + Allantoin | cytosol | - | - | -
rxn10289_c: palmitoyl-lipoteichoic acid synthesis (n=24), linked, unsubstituted | 24 CDPglycerol + Diglucosyl-1,2 dipalmitoylglycerol <-> 24 CMP + 24 H+ + Palmitoyllipoteichoic acid (n=24), linked, unsubstituted | cytosol | 2.7.8.12 | 33959_._339_._peg_._1847 | -
rxn10298_c: palmitoyl-lipoteichoic acid synthesis (n=24), linked, glucose substituted | 24 UDP-glucose + Palmitoyllipoteichoic acid (n=24), linked, unsubstituted <-> 24 UDP + Palmitoyllipoteichoic acid (n=24), linked, glucose substituted | cytosol | 2.4.1.52 | 33959_._339_._peg_._1853 | -
rxn10316_c: palmitoyl-lipoteichoic acid synthesis (n=24), unlinked, D-alanine substituted | 24 ATP + 24 D-Alanine + Palmitoyllipoteichoic acid (n=24), linked, unsubstituted -> 24 PPi + 24 AMP + 48 H+ + Palmitoyllipoteichoic acid (n=24), linked, D-alanine substituted | cytosol | - | 33959_._339_._peg_._1062 | -
rxn09296_c: hydrogen peroxide reductase (thioredoxin) | H2O2 + trdrd -> 2 H2O + trdox | cytosol | 1.11.1.- | Thioredoxin | -
rxn08307_c: CDP-diacylglycerol synthetase (n-C14:0) | CTP + 1,2-ditetradecanoyl-sn-glycerol 3-phosphate <-> PPi + H+ + CDP-1,2-ditetradecanoylglycerol | cytosol | 2.7.7.41 | 33959_._339_._peg_._1246 | -
rxn00137_c: Adenosine 3',5'-bisphosphate 3'-phosphohydrolase | H2O + Adenosine 3-5-bisphosphate -> Phosphate + AMP | cytosol | 3.1.3.7 | - | -
rxn08850_c: Lysophospholipase L2 (2-acylglycerophosphoglycerol, n-C18:0) | H+ + ocdca + Glycerophosphoglycerol -> H2O + 2-Acyl-sn-glycero-3-phosphoglycerol octadecanoyl | cytosol | 3.1.1.5 | - | -
rxn09142_c: Phospholipase A1 (phosphatidylglycerol, n-C18:0) (periplasm) | H+ + ocdca + 2-Acyl-sn-glycero-3-phosphoglycerol octadecanoyl -> H2O + Phosphatidylglycerol dioctadecanoyl | cytosol | 3.1.1.32 | - | -
rxn10336_c: stearoyl-cardiolipin synthase | 2 Phosphatidylglycerol dioctadecanoyl -> Glycerol + Stearoylcardiolipin (B. subtilis) | cytosol | - | - | -
rxn12224_c: 2-octaprenyl-6-methoxyphenol hydroxylase | O2 + 2-Octaprenyl-6-methoxyphenol -> H2O + 2-Octaprenyl-6-methoxy-1,4-benzoquinone | cytosol | - | - | -
rxn12225_c: 2-octaprenylphenol hydroxylase | O2 + 2 2-Octaprenylphenol -> 2 2-Octaprenyl-6-hydroxyphenol | cytosol | - | - | -
rxn10197_c: TECA4S | H2O + 30 UDP-glucose + 30 UDP-N-acetyl-D-galactosamine -> 30 UDP + 30 H+ + 30 UMP + tcam | cytosol | - | - | -
rxn08843_c: Lysophospholipase L2 (2-acylglycerophosphoethanolamine, n-C18:0) | H+ + Glycerophosphoethanolamine + ocdca -> H2O + 2-Acyl-sn-glycero-3-phosphoethanolamine (n-C18:0) | cytosol | 3.1.1.5 | - | -
rxn09135_c: Phospholipase A1 (phosphatidylethanolamine, n-C18:0) (periplasm) | H+ + ocdca + 2-Acyl-sn-glycero-3-phosphoethanolamine (n-C18:0) -> H2O + phosphatidylethanolamine dioctadecanoyl | cytosol | 3.1.1.32 | - | -
rxn06372_c: S-Adenosyl-L-methionine:unsaturated-phospholipid methyltransferase (methenylating) | S-Adenosyl-L-methionine + Phospholipid olefinic fatty acid <-> S-Adenosyl-homocysteine + H+ + Phospholipid methylene fatty acid | cytosol | 2.1.1.16 | 33959_._339_._peg_._833 | -
rxn13661_c: S-adenosylmethione:2-demthylmenaquinone methyltransferase (menaquinone 7) | S-Adenosyl-homocysteine + H+ + Menaquinone 7 -> S-Adenosyl-L-methionine + 2dmmq7 | cytosol | - | - | -
rxn05267_c: 1,4-dihydroxy-2-naphthoate octaprenyltransferase | NADH + CO2 + PPi + H+ + 2dmmq7 -> NAD + 1-4-Dihydroxy-2-naphthoate + all-trans-Heptaprenyl diphosphate | cytosol | - | - | -
rxn05373_c: 10-methyl-3-hydroxy-dodecanoyl-ACP hydro-lyase | 10-methyl-3-hydroxy-dodecanoyl-ACP -> H2O + 10-methyl-trans-dodec-2-enoyl-ACP | cytosol | 4.2.1.0 | - | -
rxn05374_c: 10-methyl-trans-dodec-2-enoyl-ACP:NADP+ oxidoreductase (A-specific) | NADPH + H+ + 10-methyl-trans-dodec-2-enoyl-ACP -> NADP + 10-methyl-dodecanoyl-ACP | cytosol | 1.3.1.0 | - | -
rxn05375_c: 10-methyl-dodecanoyl-ACP:malonyl-[acyl-carrier-protein] C-acyltransferase (decarboxylating) | Malonyl-acyl-carrierprotein- + 10-methyl-dodecanoyl-ACP -> CO2 + ACP + 12-methyl-3-oxo-tetra-decanoyl-ACP | cytosol | 2.3.1.0 | - | -
rxn05383_c: 3-methylbutanoyl-CoA:[acyl-carrier-protein] transferase | Isovaleryl-CoA + ACP -> CoA + H+ + isovaleryl-ACP | cytosol | 2.3.1.0 | - | -
rxn05384_c: 3-methylbutanoyl-ACP:malonyl-[acyl-carrier-protein] C-acyltransferase (decarboxylating) | Malonyl-acyl-carrierprotein- + isovaleryl-ACP -> CO2 + ACP + 5-methyl-3-oxo-hexanoyl-ACP | cytosol | 2.3.1.0 | - | -
rxn10954_c: Fatty acid biosynthesis (n-C18:0) | 8 H2O + 16 NADP + 7 CO2 + 7 ACP + Octadecanoyl-ACP -> 16 NADPH + 15 H+ + Acetoacetyl-ACP + 7 Malonyl-acyl-carrierprotein- | cytosol | - | - | -
rxn05396_c: 9-methyl-decanoyl-ACP:malonyl-[acyl-carrier-protein] C-acyltransferase (decarboxylating) | Malonyl-acyl-carrierprotein- + 9-methyl-decanoyl-ACP -> CO2 + ACP + 11-methyl-3-oxo-dodecanoyl-ACP | cytosol | 2.3.1.0 | - | -
rxn05358_c: 2-methylbutanoyl-CoA:[acyl-carrier-protein] transferase | 2-Methylbutyryl-CoA + ACP -> CoA + H+ + 2-methylbutyryl-ACP | cytosol | 2.3.1.0 | - | -
rxn05359_c: 4-methyl-3-oxo-hexanoyl-ACP:malonyl-[acyl-carrier-protein] C-acyltransferase (decarboxylating) | Malonyl-acyl-carrierprotein- + 2-methylbutyryl-ACP -> CO2 + ACP + 4-methyl-3-oxo-hexanoyl-ACP | cytosol | 2.3.1.0 | - | -
rxn05360_c: 4-methyl-3-oxo-hexanoyl-ACP:NADP+ oxidoreductase | NADPH + H+ + 4-methyl-3-oxo-hexanoyl-ACP -> NADP + 4-methyl-3-hydroxy-hexanoyl-ACP | cytosol | 1.1.1.0 | - | -
rxn05361_c: 4-methyl-3-hydroxy-hexanoyl-ACP hydro-lyase | 4-methyl-3-hydroxy-hexanoyl-ACP -> H2O + 4-methyl-trans-hex-2-enoyl-ACP | cytosol | 4.2.1.0 | - | -
rxn05362_c: 4-methyl-trans-hex-2-enoyl-ACP:NADP+ oxidoreductase (A-specific) | NADPH + H+ + 4-methyl-trans-hex-2-enoyl-ACP -> NADP + 4-methyl-hexanoyl-ACP | cytosol | 1.3.1.0 | - | -
rxn05363_c: 4-methyl-hexanoyl-ACP:malonyl-[acyl-carrier-protein] C-acyltransferase (decarboxylating) | Malonyl-acyl-carrierprotein- + 4-methyl-hexanoyl-ACP -> CO2 + ACP + 6-methyl-3-oxo-octanoyl-ACP | cytosol | 2.3.1.0 | - | -
rxn05364_c: 6-methyl-3-oxo-octanoyl-ACP:NADP+ oxidoreductase | NADPH + H+ + 6-methyl-3-oxo-octanoyl-ACP -> NADP + 6-methyl-3-hydroxy-octanoyl-ACP | cytosol | 1.1.1.0 | - | -
rxn05365_c: 6-methyl-3-hydroxy-octanoyl-ACP hydro-lyase | 6-methyl-3-hydroxy-octanoyl-ACP -> H2O + 6-methyl-trans-oct-2-enoyl-ACP | cytosol | 4.2.1.0 | - | -
rxn05366_c: 6-methyl-trans-oct-2-enoyl-ACP:NADP+ oxidoreductase (A-specific) | NADPH + H+ + 6-methyl-trans-oct-2-enoyl-ACP -> NADP + 6-methyl-octanoyl-ACP | cytosol | 1.3.1.0 | - | -
rxn05367_c: 6-methyl-octanoyl-ACP:malonyl-[acyl-carrier-protein] C-acyltransferase (decarboxylating) | Malonyl-acyl-carrierprotein- + 6-methyl-octanoyl-ACP -> CO2 + ACP + 8-methyl-3-oxo-decanoyl-ACP | cytosol | 2.3.1.0 | - | -
rxn05368_c: 8-methyl-3-oxo-decanoyl-ACP:NADP+ oxidoreductase | NADPH + H+ + 8-methyl-3-oxo-decanoyl-ACP -> NADP + 8-methyl-3-hydroxy-decanoyl-ACP | cytosol | 1.1.1.0 | - | -
rxn05369_c: 8-methyl-3-hydroxy-decanoyl-ACP hydro-lyase | 8-methyl-3-hydroxy-decanoyl-ACP -> H2O + 8-methyl-trans-dec-2-enoyl-ACP | cytosol | 4.2.1.0 | - | -
rxn05370_c: 8-methyl-trans-dec-2-enoyl-ACP:NADP+ oxidoreductase (A-specific) | NADPH + H+ + 8-methyl-trans-dec-2-enoyl-ACP -> NADP + 8-methyl-decanoyl-ACP | cytosol | 1.3.1.0 | - | -
rxn05371_c: 8-methyl-decanoyl-ACP:malonyl-[acyl-carrier-protein] C-acyltransferase (decarboxylating) | Malonyl-acyl-carrierprotein- + 8-methyl-decanoyl-ACP -> CO2 + ACP + 10-methyl-3-oxo-dodecanoyl-ACP | cytosol | 2.3.1.0 | - | -
rxn05372_c: 10-methyl-3-oxo-dodecanoyl-ACP:NADP+ oxidoreductase | NADPH + H+ + 10-methyl-3-oxo-dodecanoyl-ACP -> NADP + 10-methyl-3-hydroxy-dodecanoyl-ACP | cytosol | 1.1.1.0 | - | -
rxn05397_c: 11-methyl-3-oxo-dodecanoyl-ACP:NADP+ oxidoreductase | NADPH + H+ + 11-methyl-3-oxo-dodecanoyl-ACP -> NADP + 11-methyl-3-hydroxy-dodecanoyl-ACP | cytosol | 1.1.1.0 | - | -
rxn05398_c: 11-methyl-3-hydroxy-dodecanoyl-ACP hydro-lyase | 11-methyl-3-hydroxy-dodecanoyl-ACP -> H2O + 11-methyl-trans-dodec-2-enoyl-ACP | cytosol | 4.2.1.0 | - | -
rxn05399_c: 11-methyl-trans-dodec-2-enoyl-ACP:NADP+ oxidoreductase (A-specific) | NADPH + H+ + 11-methyl-trans-dodec-2-enoyl-ACP -> NADP + 11-methyl-dodecanoyl-ACP | cytosol | 1.3.1.0 | - | -
rxn05400_c: 11-methyl-dodecanoyl-ACP:malonyl-[acyl-carrier-protein] C-acyltransferase (decarboxylating) | Malonyl-acyl-carrierprotein- + 11-methyl-dodecanoyl-ACP -> CO2 + ACP + 13-methyl-3-oxo-tetra-decanoyl-ACP | cytosol | 2.3.1.0 | - | -
rxn05401_c: 13-methyl-3-oxo-tetra-decanoyl-ACP:NADP+ oxidoreductase | NADPH + H+ + 13-methyl-3-oxo-tetra-decanoyl-ACP -> NADP + 13-methyl-3-hydroxy-tetra-decanoyl-ACP | cytosol | 1.1.1.0 | - | -
rxn05402_c: 13-methyl-3-hydroxy-tetra-decanoyl-ACP hydro-lyase | 13-methyl-3-hydroxy-tetra-decanoyl-ACP -> H2O + 13-methyl-trans-tetra-dec-2-enoyl-ACP | cytosol | 4.2.1.0 | - | -
rxn05403_c: 13-methyl-trans-tetra-dec-2-enoyl-ACP:NADP+ oxidoreductase (A-specific) | NADPH + H+ + 13-methyl-trans-tetra-dec-2-enoyl-ACP -> NADP + 13-methyl-tetra-decanoyl-ACP | cytosol | 1.3.1.0 | - | -
rxn05404_c: 13-methyl-tetra-decanoyl-ACP:malonyl-[acyl-carrier-protein] C-acyltransferase (decarboxylating) | Malonyl-acyl-carrierprotein- + 13-methyl-tetra-decanoyl-ACP -> CO2 + ACP + 15-methyl-3-oxo-hexa-decanoyl-ACP | cytosol | 2.3.1.0 | - | -
rxn05405_c: 15-methyl-3-oxo-hexa-decanoyl-ACP:NADP+ oxidoreductase | NADPH + H+ + 15-methyl-3-oxo-hexa-decanoyl-ACP -> NADP + 15-methyl-3-hydroxy-hexa-decanoyl-ACP | cytosol | 1.1.1.0 | - | -
rxn05406_c: 15-methyl-3-hydroxy-hexa-decanoyl-ACP hydro-lyase | 15-methyl-3-hydroxy-hexa-decanoyl-ACP -> H2O + 15-methyl-trans-hexa-dec-2-enoyl-ACP | cytosol | 4.2.1.0 | - | -
rxn05407_c: 15-methyl-trans-hexa-dec-2-enoyl-ACP:NADP+ oxidoreductase (A-specific) | NADPH + H+ + 15-methyl-trans-hexa-dec-2-enoyl-ACP -> NADP + 15-methyl-hexa-decanoyl-ACP | cytosol | 1.3.1.0 | - | -
rxn05454_c: 15-methyl-hexa-decanoyl-ACP:[acyl-carrier-protein] transferase | CoA + 2 H+ + 15-methyl-hexa-decanoyl-ACP -> fa11coa + ACP | cytosol | 2.3.1.0 | - | -
rxn05388_c: 5-methyl-hexanoyl-ACP:malonyl-[acyl-carrier-protein] C-acyltransferase (decarboxylating) | Malonyl-acyl-carrierprotein- + 5-methyl-hexanoyl-ACP -> CO2 + ACP + 7-methyl-3-oxo-octanoyl-ACP | cytosol | 2.3.1.0 | - | -
rxn05389_c: 7-methyl-3-oxo-octanoyl-ACP:NADP+ oxidoreductase | NADPH + H+ + 7-methyl-3-oxo-octanoyl-ACP -> NADP + 7-methyl-3-hydroxy-octanoyl-ACP | cytosol | 1.1.1.0 | - | -
rxn05390_c: 7-methyl-3-hydroxy-octanoyl-ACP hydro-lyase | 7-methyl-3-hydroxy-octanoyl-ACP -> H2O + 7-methyl-trans-oct-2-enoyl-ACP | cytosol | 4.2.1.0 | - | -
rxn05391_c: 7-methyl-trans-oct-2-enoyl-ACP:NADP+ oxidoreductase (A-specific) | NADPH + H+ + 7-methyl-trans-oct-2-enoyl-ACP -> NADP + 7-methyl-octanoyl-ACP | cytosol | 1.3.1.0 | - | -
rxn05392_c: 7-methyl-octanoyl-ACP:malonyl-[acyl-carrier-protein] C-acyltransferase (decarboxylating) | Malonyl-acyl-carrierprotein- + 7-methyl-octanoyl-ACP -> CO2 + ACP + 9-methyl-3-oxo-decanoyl-ACP | cytosol | 2.3.1.0 | - | -
rxn05393_c: 9-methyl-3-oxo-decanoyl-ACP:NADP+ oxidoreductase | NADPH + H+ + 9-methyl-3-oxo-decanoyl-ACP -> NADP + 9-methyl-3-hydroxy-decanoyl-ACP | cytosol | 1.1.1.0 | - | -
rxn05394_c: 9-methyl-3-hydroxy-decanoyl-ACP hydro-lyase | 9-methyl-3-hydroxy-decanoyl-ACP -> H2O + 9-methyl-trans-dec-2-enoyl-ACP | cytosol | 4.2.1.0 | - | -
rxn05395_c: 9-methyl-trans-dec-2-enoyl-ACP:NADP+ oxidoreductase (A-specific) | NADPH + H+ + 9-methyl-trans-dec-2-enoyl-ACP -> NADP + 9-methyl-decanoyl-ACP | cytosol | 1.3.1.0 | - | -
rxn05379_c: 12-methyl-tetra-decanoyl-ACP:malonyl-[acyl-carrier-protein] C-acyltransferase (decarboxylating) | Malonyl-acyl-carrierprotein- + 12-methyl-tetra-decanoyl-ACP -> CO2 + ACP + 14-methyl-3-oxo-hexa-decanoyl-ACP | cytosol | 2.3.1.0 | - | -
rxn05380_c: 14-methyl-3-oxo-hexa-decanoyl-ACP:NADP+ oxidoreductase | NADPH + H+ + 14-methyl-3-oxo-hexa-decanoyl-ACP -> NADP + 14-methyl-3-hydroxy-hexa-decanoyl-ACP | cytosol | 1.1.1.0 | - | -
rxn05381_c: 14-methyl-3-hydroxy-hexa-decanoyl-ACP hydro-lyase | 14-methyl-3-hydroxy-hexa-decanoyl-ACP -> H2O + 14-methyl-trans-hexa-dec-2-enoyl-ACP | cytosol | 4.2.1.0 | - | -
rxn05382_c: 14-methyl-trans-hexa-dec-2-enoyl-ACP:NADP+ oxidoreductase (A-specific) | NADPH + H+ + 14-methyl-trans-hexa-dec-2-enoyl-ACP -> NADP + 14-methyl-hexa-decanoyl-ACP | cytosol | 1.3.1.0 | - | -
rxn05452_c: 14-methyl-hexa-decanoyl-ACP:[acyl-carrier-protein] transferase | CoA + 2 H+ + 14-methyl-hexa-decanoyl-ACP -> fa12coa + ACP | cytosol | 2.3.1.0 | - | -
rxn05385_c: 5-methyl-3-oxo-hexanoyl-ACP:NADP+ oxidoreductase | NADPH + H+ + 5-methyl-3-oxo-hexanoyl-ACP -> NADP + 5-methyl-3-hydroxy-hexanoyl-ACP | cytosol | 1.1.1.0 | - | -
rxn05386_c: 5-methyl-3-hydroxy-hexanoyl-ACP hydro-lyase | 5-methyl-3-hydroxy-hexanoyl-ACP -> H2O + 5-methyl-trans-hex-2-enoyl-ACP | cytosol | 4.2.1.0 | - | -
rxn05387_c: 5-methyl-trans-hex-2-enoyl-ACP:NADP+ oxidoreductase (A-specific) | NADPH + H+ + 5-methyl-trans-hex-2-enoyl-ACP -> NADP + 5-methyl-hexanoyl-ACP | cytosol | 1.3.1.0 | - | -
rxn05376_c: 12-methyl-3-oxo-tetra-decanoyl-ACP:NADP+ oxidoreductase | NADPH + H+ + 12-methyl-3-oxo-tetra-decanoyl-ACP -> NADP + 12-methyl-3-hydroxy-tetra-decanoyl-ACP | cytosol | 1.1.1.0 | - | -
rxn05377_c: 12-methyl-3-hydroxy-tetra-decanoyl-ACP hydro-lyase | 12-methyl-3-hydroxy-tetra-decanoyl-ACP -> H2O + 12-methyl-trans-tetra-dec-2-enoyl-ACP | cytosol | 4.2.1.0 | - | -
rxn05378_c: 12-methyl-trans-tetra-dec-2-enoyl-ACP:NADP+ oxidoreductase (A-specific) | NADPH + H+ + 12-methyl-trans-tetra-dec-2-enoyl-ACP -> NADP + 12-methyl-tetra-decanoyl-ACP | cytosol | 1.3.1.0 | - | -